oleate biosynthesis IV (anaerobic) in Ruminococcus sp. 5
Subsystem of Generated by homology with MetaCyc database (JunGeng/Microbiota-D3), a genome-scale metabolic model of Ruminococcus sp. 5. It holds 5 reactions and 1 gene.

1. (3R,5Z)-3-hydroxy-tetradeca-5-enoyl-[acp] dehydratase, EC 4.2.1.59
   3R-5Z-3-hydroxy-tetradec-5-enoyl-ACPs → 2E-5Z-tetradeca-2-5-dienoyl-ACPs + H2O  (system)
   Genes: WP_008704118.1

2. (3R,7Z)-3-hydroxy-hexadec-7-enoyl-[acp] dehydratase, EC 4.2.1.59
   3R-7Z-3-hydroxy-hexadec-7-enoyl-ACPs → 2E-7Z-hexadeca-2-7-dienoyl-ACPs + H2O  (system)
   Genes: WP_008704118.1

3. (3R,9Z)-3-hydroxy-octadec-9-enoyl-[acp] dehydratase, EC 4.2.1.59
   3R-9Z-3-hydroxy-octadec-9-enoyl-ACPs → 2E-9Z-octadeca-2-9-dienoyl-ACPs + H2O  (system)
   Genes: WP_008704118.1

4. (3R)-3-hydroxydodecanoyl dehydratase;(R)-3-hydroxydodecanoyl-[acp] dehydratase;(3R)-3-hydroxydodecanoyl-[acyl-carrier protein] dehydratase;(R)3-hydroxydodecanoyl-[acp]-[acyl-carrier protein]hydro-lyase (trans-dodeca-2-enoyl-[acyl-carrier-protein]-forming), EC 2.3.1.86, 2.3.1.85, 4.2.1.59
   D-3-Hydroxydodecanoyl-[acp] → (2E)-Dodecenoyl-[acp] + H2O  (system)
   Genes: WP_008704118.1

5. (2E)-2-dodec-2-enoyl-[acyl-carrier protein] isomerase, EC 5.3.3.14
   (2E)-Dodecenoyl-[acp] → 3Z-dodec-3-enoyl-ACPs  (system)
   Genes: WP_008704118.1